One subsystem of iCTH669 (Wheaties91/ctherm_tsacch_coculture), a genome-scale metabolic model of an organism or community that the file does not name: 5 reactions and 7 genes.
The model file names no subsystems; reactions are grouped by the subsystem or pathway that their identifiers have in BiGG, VMH, KEGG or MetaCyc, so a group may be only a fragment of its pathway.

1. Isocitrate dehydrogenase (NADP), EC 1.1.1.42
   Isocitrate_c + NADP_c → 2 Oxoglutarate c + CO2_c + NADPH_c  (cytosol)
   Genes: GenBank_isocitrate_dehydrogenase,_NADP__dependent_Clo1313_1944
   Rhea 19629, 19630, 19631, 19632, 25592; KEGG R00267; MetaNetX MNXR31729

2. Citrate synthase, EC 2.3.3.1, 2.3.3.3
   Acetyl CoA c + H2O_c + Oxaloacetate_c → Citrate_c + CoA_c + H plus c  (cytosol)
   Genes: GenBank_Citrate_synthase_Clo1313_0578 or GenBank_pyruvate_carboxyltransferase_Clo1313_0708
   Rhea 16845, 16846, 16847, 16848; KEGG R00351; MetaNetX MNXR1298

3. Aconitate hydratase, EC 4.2.1.3
   Citrate_c ⇌ Isocitrate_c  (cytosol)
   Genes: GenBank_aconitate_hydratase_Clo1313_0709
   Rhea 10336, 10337, 10338, 10339, 24658; KEGG R01324; MetaNetX MNXR30608

4. Malate dehydrogenase, EC 1.1.1.37
   H plus c + NADH_c + Oxaloacetate_c → L Malate c + NAD_c  (cytosol)
   Genes: GenBank_malic_protein_NAD__binding_protein_Clo1313_1879
   KEGG R00342

5. Fumarase, EC 4.2.1.2
   L Malate c ⇌ Fumarate_c + H2O_c  (cytosol)
   Genes: GenBank_hydro__lyase,_Fe__S_type,_tartrate/fumarate_subfamily,_alpha_subunit_Clo1313_0640 or GenBank_hydro__lyase,_Fe__S_type,_tartrate/fumarate_subfamily,_beta_subunit_Clo1313_0641
   Rhea 12460, 12461, 12462, 12463; KEGG R01082; MetaNetX MNXR2338

Subsystem: Citric Acid Cycle